Xenobiotic tolerance in an organism or community that the file does not name
Subsystem of 230_or_mb1_mdr_rdr_dp_mb2_lib_bz_fix (JorgeAEP/JorgeEspejel_MasterThesis), a genome-scale metabolic model of an organism or community that the file does not name. It holds 11 reactions and 5 genes.
The model file names no subsystems; reactions are grouped by the subsystem or pathway that their identifiers have in BiGG, VMH, KEGG or MetaCyc, so a group may be only a fragment of its pathway.

1. TNT nitroreductase 4 Hydroxylamino 2 6 dinitrotoluene
   H+ + 2 NADPH + 2 4 6 Trinitrotoluene => 4 Hydroxylamino 2 6 dinitrotoluene + H2O + 2 NADP+  (cytosol)
   Genes: OLAFBI_00477 or OLAFBI_03219

2. 2 4 6 dinitrotoluene meisenheimer dihydrideTNT derived hydroxylamines condensation
   4 Hydroxylamino 2 6 dinitrotoluene + 2 4 6 trinitrotoluene Meisenheimer dihydride complex => N N bis 3 5 dinitrotolyl amine + H2O + Nitrite  (cytosol)
   Genes: none (spontaneous)

3. N N bis 3 5 dinitrotolyl  amine extrusion pump
   N N bis 3 5 dinitrotolyl amine [cytosol] + H+ [periplasm] => N N bis 3 5 dinitrotolyl amine [extracellular space] + H+ [cytosol]
   Genes: OLAFBI_02949 and OLAFBI_02950

4. TNT nitroreductase 4 Hydroxylamino 2 6 dinitrotoluene
   H+ + 2 NADH + 2 4 6 Trinitrotoluene => 4 Hydroxylamino 2 6 dinitrotoluene + H2O + 2 NAD+  (cytosol)
   Genes: OLAFBI_00420 or OLAFBI_00477

5. TNT nitroreductase 2 Hydroxylamino 4 6 dinitrotoluene
   H+ + 2 NADPH + 2 4 6 Trinitrotoluene => 2 Hydroxylamino 4 6 dinitrotoluene + H2O + 2 NADP+  (cytosol)
   Genes: OLAFBI_00477 or OLAFBI_03219

6. 2 4 6 dinitrotoluene meisenheimer dihydrideTNT derived hydroxylamines condensation
   2 Hydroxylamino 4 6 dinitrotoluene + 2 4 6 trinitrotoluene Meisenheimer dihydride complex => N 2 methyl 3 5 dinitrophenyl 4 methyl 3 5 dinitroaniline + H2O + Nitrite  (cytosol)
   Genes: none (spontaneous)

7. N  2 methyl 3 5 dinitrophenyl  4 methyl 3 5 dinitroaniline extrusion pump
   N 2 methyl 3 5 dinitrophenyl 4 methyl 3 5 dinitroaniline [cytosol] + H+ [periplasm] => N 2 methyl 3 5 dinitrophenyl 4 methyl 3 5 dinitroaniline [extracellular space] + H+ [cytosol]
   Genes: OLAFBI_02949 and OLAFBI_02950

8. TNT nitroreductase 2 Hydroxylamino 4 6 dinitrotoluene
   H+ + 2 NADH + 2 4 6 Trinitrotoluene => 2 Hydroxylamino 4 6 dinitrotoluene + H2O + 2 NAD+  (cytosol)
   Genes: OLAFBI_00477

9. TNT nitroreductase Meisenheimer monohydride complex forming
   H+ + NADPH + 2 2 4 6 Trinitrotoluene => NADP+ + 2 2 4 6 Trinitrotoluene Meisenheimer monohydride complex  (cytosol)
   Genes: OLAFBI_00477

10. TNT nitroreductase Meisenheimer dihydride complex forming
   H+ + NADPH + 2 2 4 6 Trinitrotoluene Meisenheimer monohydride complex => NADP+ + 2 2 4 6 trinitrotoluene Meisenheimer dihydride complex  (cytosol)
   Genes: OLAFBI_00477

11. 2 4 6 trinitrotoluene extrusion pump
   H+ [periplasm] + 2 4 6 Trinitrotoluene [cytosol] => H+ [cytosol] + 2 4 6 Trinitrotoluene [extracellular space]
   Genes: OLAFBI_02949 and OLAFBI_02950